Anaplerotic Reactions in an organism or community that the file does not name
Subsystem of SRR9220087.asm1 (Gibbons-Lab/2021_microbiome_course_data), a genome-scale metabolic model of an organism or community that the file does not name. It holds 5 reactions and 6 genes.
The model file names no subsystems; reactions are grouped by the subsystem or pathway that their identifiers have in BiGG, VMH, KEGG or MetaCyc, so a group may be only a fragment of its pathway.

1. Malic enzyme (NADP), EC 1.1.1.40
   L-Malate + NADP+ -> CO2 + NADPH + Pyruvate  (cytosol)
   Genes: k141_9_9

2. Inorganic diphosphatase, EC 3.6.1.1
   H2O + Diphosphate -> H+ + 2 Phosphate  (cytosol)
   Genes: k141_52_104 or k141_52_107 or k141_52_76

3. Inorganic triphosphatase, EC 3.6.1.25
   H2O + Inorganic triphosphate -> H+ + Phosphate + Diphosphate  (cytosol)
   Genes: k141_52_104 or k141_52_76

4. Phosphoenolpyruvate carboxylase, EC 4.1.1.31
   CO2 + H2O + Phosphoenolpyruvate -> H+ + Oxaloacetate + Phosphate  (cytosol)
   Genes: k141_35_47

5. Phosphoenolpyruvate carboxykinase, EC 4.1.1.49
   ATP + Oxaloacetate -> ADP + CO2 + Phosphoenolpyruvate  (cytosol)
   Genes: k141_31_39

Genes: k141_9_9, k141_52_104, k141_52_107, k141_52_76, k141_35_47, k141_31_39